# Tryptophan metabolism - Bacillus anthracis A16
KEGG pathway bant00380
Organism: Bacillus anthracis A16 (Prokaryotes > Bacteria > Bacilli > Bacillus)
The steps and any description are KEGG's general ones. This genome's genes are matched to them by orthology.
Class: Metabolism > Amino acid metabolism

Reactions:
- L-Tryptophan => L-Formylkynurenine. L-Tryptophan + Oxygen <=> L-Formylkynurenine (R00678, EC 1.13.11.11). Catalysed by tryptophan 2,3-dioxygenase: A16_27870.
- L-Formylkynurenine => L-Kynurenine. L-Formylkynurenine + H2O <=> Formate + L-Kynurenine (R01959, EC 3.5.1.9). Catalysed by arylformamidase: A16_27880.
- 3-Hydroxy-L-kynurenine => 3-Hydroxyanthranilate. 3-Hydroxy-L-kynurenine + H2O <=> 3-Hydroxyanthranilate + L-Alanine (R02668, EC 3.7.1.3). Catalysed by kynureninase: A16_27890.
- 3-Hydroxyanthranilate => Cinnavalininate. 2 3-Hydroxyanthranilate + 4 Oxygen <=> Cinnavalininate + 2 Superoxide + 2 Hydrogen peroxide + 2 H+ (R02670, EC 1.11.1.6). Catalysed by catalase: A16_09270, A16_12140, A16_30560, A16_31910.
- Indole-3-acetaldehyde => Indole-3-acetate. Indole-3-acetaldehyde + NAD+ + H2O <=> Indole-3-acetate + NADH + H+ (R02678, EC 1.2.1.3). Catalysed by aldehyde dehydrogenase (NAD+): A16_13400, A16_28640, A16_36160.
- L-Tryptophan => Indolepyruvate. L-Tryptophan + H2O + Oxygen <=> Indolepyruvate + Ammonia + Hydrogen peroxide (R00677, EC 1.4.3.2). Catalysed by L-amino-acid oxidase: A16_19620, A16_20580.
- (Indol-3-yl)acetamide => Indole-3-acetate. (Indol-3-yl)acetamide + H2O <=> Indole-3-acetate + Ammonia (R03096, EC 3.5.1.4). Catalysed by amidase: A16_19590, A16_21070, A16_26290.
- L-Formylkynurenine => Formylanthranilate. L-Formylkynurenine + H2O <=> Formylanthranilate + L-Alanine (R03936, EC 3.7.1.3). Catalysed by kynureninase: A16_27890.
- Formylanthranilate => Anthranilate. Formylanthranilate + H2O <=> Formate + Anthranilate (R00988, EC 3.5.1.9). Catalysed by arylformamidase: A16_27880.
- L-Kynurenine => Anthranilate. L-Kynurenine + H2O <=> Anthranilate + L-Alanine (R00987, EC 3.7.1.3). Catalysed by kynureninase: A16_27890.
- 2-Oxoadipate => Glutaryl-CoA. 2-Oxoadipate + CoA + NAD+ <=> Glutaryl-CoA + CO2 + NADH + H+ (R01933, EC 1.2.1.-). Catalysed by dihydrolipoyl dehydrogenase: A16_28080, A16_41830, A16_43820; 2-oxoglutarate dehydrogenase E2 component (dihydrolipoamide succinyltransferase): A16_13180.
- Acetoacetyl-CoA => Acetyl-CoA. 2 Acetyl-CoA <=> CoA + Acetoacetyl-CoA (R00238, EC 2.3.1.9). Catalysed by acetyl-CoA C-acetyltransferase: A16_36940, A16_42410, A16_55980.
- 5-Hydroxy-N-formylkynurenine => 5-Hydroxykynurenine. 5-Hydroxy-N-formylkynurenine + H2O <=> 5-Hydroxykynurenine + Formate (R04911, EC 3.5.1.9). Catalysed by arylformamidase: A16_27880.
- 5-Hydroxyindoleacetaldehyde => 5-Hydroxyindoleacetate. 5-Hydroxyindoleacetaldehyde + NAD+ + H2O <=> 5-Hydroxyindoleacetate + H+ + NADH (R04903, EC 1.2.1.3). Catalysed by aldehyde dehydrogenase (NAD+): A16_13400, A16_28640, A16_36160.
- Melatonin => 6-Hydroxymelatonin. Melatonin + [Reduced NADPH---hemoprotein reductase] + Oxygen <=> 6-Hydroxymelatonin + [Oxidized NADPH---hemoprotein reductase] + H2O (R03629, EC 1.14.14.1). Catalysed by cytochrome P450 / NADPH-cytochrome P450 reductase: A16_32460.

Compounds on the reference map, across all species:
Acetyl-CoA; L-Tryptophan; Anthranilate; 2-Oxoadipate; L-Kynurenine; Indolepyruvate; Acetoacetyl-CoA; Tryptamine; Indole; Glutaryl-CoA; 3-Hydroxyanthranilate; Indole-3-acetaldehyde; 5-Hydroxy-L-tryptophan; Serotonin; Crotonoyl-CoA; Indole-3-acetate; Indole-3-ethanol; N-Acetylserotonin; 7,8-Dihydroxykynurenate; (S)-3-Hydroxybutanoyl-CoA; 7,8-Dihydro-7,8-dihydroxykynurenate; 4-(2-Aminophenyl)-2,4-dioxobutanoate; Melatonin; 4-Hydroxy-2-quinolinecarboxylic acid; 2-Aminophenol; 2-Aminophenoxazin-3-one; N-Acetylisatin; 2-Aminomuconate; N-Acetylindoxyl; Xanthurenic acid; (Indol-3-yl)acetamide; L-Formylkynurenine; 2,3-Dihydroxyindole; Indole-3-acetaldehyde oxime; 3-Indoleacetonitrile; 3-Hydroxy-L-kynurenine; (Indol-3-yl)glycolaldehyde; gamma-Oxalocrotonate; 2-Formylaminobenzaldehyde; Quinolinate; 2-Aminomuconate semialdehyde; 2-Amino-3-carboxymuconate semialdehyde; 5-Hydroxyindoleacetaldehyde; 5-Hydroxyindoleacetate; 3-Hydroxykynurenamine; 4,8-Dihydroxyquinoline; 5-Hydroxykynurenamine; 4,6-Dihydroxyquinoline; Cinnavalininate; 5-(3'-Carboxy-3'-oxopropenyl)-4,6-dihydroxypicolinate; Formyl-N-acetyl-5-methoxykynurenamine; 6-Hydroxymelatonin; 3-Methylindolepyruvate; 4-(2-Amino-3-hydroxyphenyl)-2,4-dioxobutanoate; 5-Hydroxyindolepyruvate; Formyl-5-hydroxykynurenamine; 5-Hydroxy-N-formylkynurenine; 5-Hydroxykynurenine; 4-(2-Amino-5-hydroxyphenyl)-2,4-dioxobutanoate; Formylanthranilate; 5-(2'-Formylethyl)-4,6-dihydroxypicolinate; 5-(2'-Carboxyethyl)-4,6-dihydroxypicolinate; 5-(3'-Carboxy-3'-oxopropyl)-4,6-dihydroxypicolinate; Indoxyl; 5-Methoxytryptamine; 5-Methoxyindoleacetate; 6-Hydroxykynurenate; 8-Methoxykynurenate; 3-Methoxyanthranilate; 5-Hydroxyindoleacetylglycine; 3-Methyldioxyindole; 2-Formaminobenzoylacetate; Glucobrassicin; N-Methylserotonin; N-Methyltryptamine; Skatole; Picolinic acid; Indolylmethylthiohydroximate; Indolylmethyl-desulfoglucosinolate; S-(Indolylmethylthiohydroximoyl)-L-cysteine; N-Hydroxyl-tryptamine; (R)-(Indol-3-yl)lactate; 2-Oxoindole-3-acetate; Didemethylasterriquinone D

Related pathways:
- Glycolysis / Gluconeogenesis; Benzoate degradation; Phenylalanine, tyrosine and tryptophan biosynthesis; Aminobenzoate degradation; Nicotinate and nicotinamide metabolism
